Glyoxylate and dicarboxylate metabolism in Campylobacter jejuni subsp jejuni 260 94
Subsystem of AGORA2 Campylobacter jejuni subsp jejuni 260 94, a genome-scale metabolic model of Campylobacter jejuni subsp jejuni 260 94, version 2.01. It holds 5 reactions and 6 genes.

reaction | equation | compartment | EC | gene rule | PMID
Formate Dehydrogenase | Formate + NAD+ => CO2 + NADH | cytosol | 1.2.1.2 | CJJ26094_RS02435 | -
Glycoaldehyde:CO2 ligase | CO2 + glycolaldehyde => H+ + 3-hydroxypyruvate | cytosol | 4.1.1.40 | CJJ26094_RS02625 | -
Glycolate oxidase | glycolate + O2 => glyoxylate + Hydrogen peroxide | cytosol | 1.1.3.15 | CJJ26094_RS07560 | -
Glyoxylate:NADP+ oxidoreductase (CoA-oxalylating) | CoA + glyoxylate + NADP+ <=> NADPH + oxalyl-CoA | cytosol | - | WP_002855343.1 or WP_002855321.1 or WP_002855401.1 | -
(S)-2-Hydroxy-acid:oxygen 2-oxidoreductase | O2 + (S)-2-Hydroxy acid <=> 2-Oxocarboxylate + Hydrogen peroxide | cytosol | - | CJJ26094_RS07560 | -